One subsystem of Model Exported from COBRA Toolbox (emilpaulitz/PCM), a genome-scale metabolic model of an organism or community that the file does not name: 10 reactions and 2 genes.

- 2-Succinylbenzoyl-CoA => H2O, water + 1,4-Dihydroxy-2-naphthoyl-CoA in the chloroplast. 4-(2-carboxyphenyl)-4-oxobutanoyl-CoA dehydratase (cyclizing), no gene assigned. Evidence and GPR from Uniprot or BRENDA
- H2O, water + 1,4-Dihydroxy-2-naphthoyl-CoA => 4 H+, proton + 1,4-Dihydroxy-2-naphthoate + CoA in the chloroplast. 1,4-dihydroxy-2-naphthoyl-CoA hydrolase, no gene assigned.
- 2 H+, proton + Chorismate => Isochorismate in the chloroplast. chorismate hydroxymutase, encoded by ATTul_0_1G27580.
- Isochorismate => 2 H+, proton + Chorismate in the chloroplast. chorismate hydroxymutase (reversible), encoded by ATTul_0_1G27580.
- 2 H+, proton + Chorismate => Isochorismate in the chloroplast. chorismate hydroxymutase, encoded by ATTul_0_1G67220.
- Isochorismate => 2 H+, proton + Chorismate in the chloroplast. chorismate hydroxymutase (reversible), encoded by ATTul_0_1G67220.
- 4 H+, proton + 1,4-Dihydroxy-2-naphthoate + CoA => H2O, water + 1,4-Dihydroxy-2-naphthoyl-CoA in the chloroplast. 1,4-dihydroxy-2-naphthoyl-CoA hydrolase (reversible), no gene assigned.
- alpha-Ketoglutarate, 2-Oxoglutarate + 2 H+, proton + Isochorismate => 2-Succinyl-5-enolpyruvyl-6-hydroxy-3-cyclohexene-1-carboxylate + CO2, carbon dioxide in the chloroplast. 2-succinyl-5-enolpyruvyl-6-hydroxy-3-cyclohexene-1-carboxylate synthase, no gene assigned. Imported from aragem model, gpr from Uniprot
- 2-Succinyl-5-enolpyruvyl-6-hydroxy-3-cyclohexene-1-carboxylate => Pyruvate + H+, proton + (1R,6R)-6-Hydroxy-2-succinylcyclohexa-2,4-diene-1-carboxylate in the chloroplast. 2-succinyl-6-hydroxy-2,4-cyclohexadiene-1-carboxylate synthase, no gene assigned. Imported from aragem model, gpr from Uniprot
- (1R,6R)-6-Hydroxy-2-succinylcyclohexa-2,4-diene-1-carboxylate => H2O, water + 2-Succinylbenzoate in the chloroplast. (1R,6R)-6-hydroxy-2-succinylcyclohexa-2,4-diene-1-carboxylate hydrolyase (2-succinylbenzoate-forming), no gene assigned. Imported from aragem model, gpr from Uniprot

Subsystem: MetaCyc:1,4-dihydroxy-2-naphthoate biosynthesis II (plants)